A KEGG organism pathway
Organism: Flavobacterium psychrophilum V4-24 (Prokaryotes > Bacteria > Bacteroidota > Flavobacterium)
The steps and any description are KEGG's general ones. This genome's genes are matched to them by orthology.
Only part of this genome's gene assignments is listed here.

Reactions:
Chorismate => Anthranilate. Chorismate + L-Glutamine <=> Anthranilate + Pyruvate + L-Glutamate (R00986, EC 4.1.3.27). Catalysed by anthranilate synthase component I: IA04_02475; anthranilate synthase component II: IA04_02470.

This pathway is Phenazine biosynthesis - Flavobacterium psychrophilum V4-24.
KEGG pathway fpw00405
Class: Metabolism > Biosynthesis of other secondary metabolites
